One subsystem of B_wexlerae (DriesClose/Validation-PaRMMoSaHN), a genome-scale metabolic model of an organism or community that the file does not name: 11 reactions and 2 genes.

1. Adenosine:phosphate alpha-D-ribosyltransferase, EC 2.4.2.1
   Phosphate + Adenosine <=> Adenine + Ribose 1-phosphate  (cytosol)
   Genes: KMAKEL_05730 or KMAKEL_16260

2. Deoxyadenosine:orthophosphate ribosyltransferase, EC 2.4.2.1
   Phosphate + Deoxyadenosine <=> Adenine + deoxyribose-1-phosphate  (cytosol)
   Genes: KMAKEL_05730 or KMAKEL_16260

3. Deoxyguanosine:orthophosphate ribosyltransferase, EC 2.4.2.1
   Phosphate + Deoxyguanosine <=> Guanine + deoxyribose-1-phosphate  (cytosol)
   Genes: KMAKEL_05730 or KMAKEL_16260

4. guanosine:phosphate alpha-D-ribosyltransferase, EC 2.4.2.1
   Phosphate + Guanosine <=> Ribose 1-phosphate + Guanine  (cytosol)
   Genes: KMAKEL_05730 or KMAKEL_16260

5. inosine:phosphate alpha-D-ribosyltransferase, EC 2.4.2.1
   Phosphate + Inosine <=> Ribose 1-phosphate + HYXN  (cytosol)
   Genes: KMAKEL_05730 or KMAKEL_16260

6. Deoxyinosine:orthophosphate ribosyltransferase, EC 2.4.2.1
   Phosphate + Deoxyinosine <=> HYXN + deoxyribose-1-phosphate  (cytosol)
   Genes: KMAKEL_05730 or KMAKEL_16260

7. deoxyuridine:orthophosphate 2-deoxy-D-ribosyltransferase, EC 2.4.2.1
   Phosphate + Deoxyuridine <=> Uracil + deoxyribose-1-phosphate  (cytosol)
   Genes: KMAKEL_05730 or KMAKEL_16260

8. purine-nucleoside:phosphate ribosyltransferase, EC 2.4.2.1
   Phosphate + Nebularine <=> Ribose 1-phosphate + Purine  (cytosol)
   Genes: KMAKEL_05730 or KMAKEL_16260

9. N-Ribosylnicotinamide:orthophosphate ribosyltransferase, EC 2.4.2.1
   Phosphate + N-Ribosylnicotinamide => H+ + Ribose 1-phosphate + Nicotinamide  (cytosol)
   Genes: KMAKEL_05730 or KMAKEL_16260

10. Nicotinate D-ribonucleoside:orthophosphate ribosyltransferase, EC 2.4.2.1
   Phosphate + Nicotinate D-ribonucleoside => H+ + Ribose 1-phosphate + Niacin  (cytosol)
   Genes: KMAKEL_05730 or KMAKEL_16260

11. Xanthosine:orthophosphate ribosyltransferase, EC 2.4.2.1
   Phosphate + Xanthosine => Ribose 1-phosphate + XAN  (cytosol)
   Genes: KMAKEL_05730 or KMAKEL_16260

Subsystem: arsenic detoxification (mammals)